645463.57 (emmamglass/PATHGENN): Pantothenate and CoA biosynthesis
Organism: Clostridioides difficile R20291
13 reactions and 13 genes.
The model file names no subsystems; reactions are grouped by the subsystem or pathway that their identifiers have in BiGG, VMH, KEGG or MetaCyc, so a group may be only a fragment of its pathway.
The model names genes by KEGG entries, such as cdc:CD196_0201. These are probably homologs, not this organism's own genes.

reaction | equation | compartment | EC | gene rule | PMID
(R)-Pantoate:NADP+ 2-oxidoreductase | Pantoate + NADP <=> NADPH + H+ + 2-Dehydropantoate | cytosol | 1.1.1.169 | cdc:CD196_0201 | -
3-CH3-2-OXOBUTANOATE-OH-CH3-XFER-RXN | 3-Methyl-2-oxobutanoate + 5-10-Methylenetetrahydrofolate + H2O <=> Tetrahydrofolate + 2-Dehydropantoate | cytosol | 2.1.2.11 | cdc:CD196_1385 | -
CoA:apo-[acyl-carrier-protein] pantetheinephosphotransferase | apo-ACP + CoA <=> Adenosine 3-5-bisphosphate + ACP | cytosol | 2.7.8.-, 2.7.8.7 | cdc:CD196_3256 or ahg:AHOG_18560 | -
ATP:pantothenate 4'-phosphotransferase | Pantetheine + ATP <=> Phosphopantetheine + ADP + H+ | cytosol | 2.7.1.33, 2.7.1.34 | cdc:CD196_3346 | -
Pantetheine-Phosphate Adenylyltransferase | ATP + Phosphopantetheine => PPi + Dephospho-CoA | cytosol | 2.7.7.3 | cdf:CD630_25580 | -
Dephospho-Coa Kinase | ATP + Dephospho-CoA => ADP + CoA + H+ | cytosol | 2.7.1.24 | acry:AC20117_18105 or cdc:CD196_0987 | -
ATP:pantothenate 4'-phosphotransferase | PAN + ATP <=> ADP + H+ + 4-phosphopantothenate | cytosol | 2.7.1.33 | cdc:CD196_3346 | -
(R)-4'-Phosphopantothenate:L-Cysteine Ligase | 4-phosphopantothenate + CTP + L-Cysteine => PPi + CMP + 2 H+ + (R)-4'-Phosphopantothenoyl-L-cysteine | cytosol | 6.3.2.5 | cdc:CD196_2426 or gac:GACE_1883 | -
N-[(R)-4'-Phosphopantothenoyl]-L-cysteine carboxy-lyase | (R)-4'-Phosphopantothenoyl-L-cysteine + H+ => Phosphopantetheine + CO2 | cytosol | 4.1.1.36 | cdc:CD196_2426 or gac:GACE_1883 | -
ATP:pantothenate 4'-phosphotransferase | N-Pantothenoylcysteine + ATP <=> ADP + H+ + (R)-4'-Phosphopantothenoyl-L-cysteine | cytosol | 2.7.1.33 | cdc:CD196_3346 | -
Acetolactate Synthase | 2 Pyruvate + H+ => CO2 + ALCTT | cytosol | 2.2.1.6 | cdc:CD196_1437 | -
2,3-Dihydroxy-3-Methylbutanoate:Nadp+ Oxidoreductase (Isomerizing) | ALCTT + NADPH + H+ <=> 2,3-Dihydroxy-isovalerate + NADP | cytosol | 1.1.1.86 | cdc:CD196_1436 | -
2,3-Dihydroxy-3-methylbutanoate hydro-lyase | 2,3-Dihydroxy-isovalerate => H2O + 3-Methyl-2-oxobutanoate | cytosol | 4.2.1.9 | cdc:CD196_1884 | -

Genes: cdc:CD196_1385, cdc:CD196_1436, cdc:CD196_1884, cdc:CD196_0201, cdc:CD196_2426, gac:GACE_1883, cdc:CD196_3256, ahg:AHOG_18560, cdf:CD630_25580, acry:AC20117_18105, cdc:CD196_0987, cdc:CD196_3346, cdc:CD196_1437